AGORA 1.03 Bradyrhizobium japonicum USDA 6: Cell wall biosynthesis
Organism: Bradyrhizobium japonicum USDA 6
36 reactions and 29 genes.

1. R07384
   CMP + 2 proton + Plasmenylethanolamine <=> 1-Alkenyl-2-acylglycerol + CDP-ethanolamine(1-)  (cytosol)
   Genes: g.23376.CDS.2393

2. Ethanolamine ammonia-lyase, EC 4.3.1.7
   Ethanolamine => acetaldehyde + Ammonium  (cytosol)
   Genes: g.23376.CDS.6853 or g.23376.CDS.6347 or g.23376.CDS.4075

3. Ethanolamine phosphorylase
   Ethanolamine + hydrogenphosphate => (2-Aminoethyl)phosphonate + Hydrogen peroxide  (cytosol)
   Genes: g.23376.CDS.8370

4. glucosamine-1-phosphate N-acetyltransferase, EC 2.3.1.157, 2.3.1.4
   Acetyl-CoA + D-Glucosamine 1-phosphate => N-Acetyl-D-glucosamine 1-phosphate + Coenzyme A + proton  (cytosol)
   Genes: 1037409.3.peg.5115

5. glutamine synthetase (uaaAgld), EC 6.3.1.2
   ATP + Ammonium + Undecaprenyl-diphospho-N-acetylmuramoyl-(N-acetylglucosamine)-L-alanyl-D-glutamyl-L-lysyl-D-alanyl-D-alanine => ADP + proton + hydrogenphosphate + Undecaprenyl-diphospho-N-acetylmuramoyl-(N-acetylglucosamine)-L-alanyl-D-glutaminyl-L-lysyl-D-alanyl-D-alanine  (cytosol)
   Genes: g.23376.CDS.3944 or g.23376.CDS.4472

6. Hexadecanoyl(palmitoyl)-glycerol-3-phosphate O-acyltransferase
   Glycerol 3-phosphate + fa6coa,Iso-C16:0 CoA Isohexadecanoyl-CoA <=> 1-hexadecanoyl-sn-glycerol 3-phosphate + Coenzyme A  (cytosol)
   Genes: g.23376.CDS.4378 and g.23376.CDS.4675

7. phosphoglucosamine mutase, EC 5.4.2.10
   D-Glucosamine 1-phosphate <=> D-Glucosamine 6-phosphate  (cytosol)
   Genes: 1037409.3.peg.1206 or 1037409.3.peg.1921

8. Stearoyl-glycerol-3-phosphate O-acyltransferase
   Glycerol 3-phosphate + Stearoyl-CoA (n-C18:0CoA) => 1-octadecanoyl-sn-glycerol 3-phosphate + Coenzyme A  (cytosol)
   Genes: g.23376.CDS.4378 and g.23376.CDS.4675

9. Tetradecanoyl-CoA(myristoyl)-glycerol-3-phosphate O-acyltransferase
   Glycerol 3-phosphate + Tetradecanoyl-CoA (n-C14:0CoA) <=> 1-tetradecanoyl-sn-glycerol 3-phosphate + Coenzyme A  (cytosol)
   Genes: g.23376.CDS.4378 and g.23376.CDS.4675

10. DTDP-4-Dehydrorhamnose 3, 5-Epimerase, EC 5.1.3.13
   dTDP-4-dehydro-6-deoxy-alpha-D-glucose(2-) => dTDP-4-dehydro-6-deoxy-L-mannose(2-)  (cytosol)
   Genes: g.23376.CDS.8598

11. myristoyl-lipoteichoic acid synthesis (n=24), linked, N-acetylglucosamine substituted
   Myristoyllipoteichoic acid (n=24), linked, unsubstituted + 24 UDP-N-acetyl-alpha-D-glucosamine(2-) <=> 24 proton + Myristoyllipoteichoic acid (n=24), linked, N-acetyl-D-glucosamine + 24 UDP  (cytosol)
   Genes: g.23376.CDS.3102

12. palmitoyl-lipoteichoic acid synthesis (n=24), linked, N-acetylglucosamine substituted
   Palmitoyllipoteichoic acid (n=24), linked, unsubstituted + 24 UDP-N-acetyl-alpha-D-glucosamine(2-) <=> 24 proton + Palmitoyllipoteichoic acid (n=24), linked, N-acetyl-D-glucosamine + 24 UDP  (cytosol)
   Genes: g.23376.CDS.3102

13. stearoyl-lipoteichoic acid synthesis (n=24), linked, N-acetylglucosamine substituted
   Stearoyllipoteichoic acid (n=24), linked, unsubstituted + 24 UDP-N-acetyl-alpha-D-glucosamine(2-) <=> 24 proton + Stearoyllipoteichoic acid (n=24), linked, N-acetyl-D-glucosamine + 24 UDP  (cytosol)
   Genes: g.23376.CDS.3102

14. anteisopentadecanoyl-lipoteichoic acid synthesis (n=24), linked, N-acetylglucosamine substituted
   Anteisopentadecanoyllipoteichoic acid (n=24), linked, unsubstituted + 24 UDP-N-acetyl-alpha-D-glucosamine(2-) <=> Anteisopentadecanoyllipoteichoic acid (n=24), linked, N-acetyl-D-glucosamine + 24 proton + 24 UDP  (cytosol)
   Genes: g.23376.CDS.3102

15. anteisoheptadecanoyl-lipoteichoic acid synthesis (n=24), linked, N-acetylglucosamine substituted
   Anteisoheptadecanoyllipoteichoic acid (n=24), linked, unsubstituted + 24 UDP-N-acetyl-alpha-D-glucosamine(2-) <=> Anteisoheptadecanoyllipoteichoic acid (n=24), linked, N-acetyl-D-glucosamine + 24 proton + 24 UDP  (cytosol)
   Genes: g.23376.CDS.3102

16. isotetradecanoyl-lipoteichoic acid synthesis (n=24), linked, N-acetylglucosamine substituted
   Isotetradecanoyllipoteichoic acid (n=24), linked, unsubstituted + 24 UDP-N-acetyl-alpha-D-glucosamine(2-) <=> 24 proton + Isotetradecanoyllipoteichoic acid (n=24), linked, N-acetyl-D-glucosamine + 24 UDP  (cytosol)
   Genes: g.23376.CDS.3102

17. isopentadecanoyl-lipoteichoic acid synthesis (n=24), linked, N-acetylglucosamine substituted
   Isopentadecanoyllipoteichoic acid (n=24), linked, unsubstituted + 24 UDP-N-acetyl-alpha-D-glucosamine(2-) <=> 24 proton + Isopentadecanoyllipoteichoic acid (n=24), linked, N-acetyl-D-glucosamine + 24 UDP  (cytosol)
   Genes: g.23376.CDS.3102

18. isohexadecanoyl-lipoteichoic acid synthesis (n=24), linked, N-acetylglucosamine substituted
   Isohexadecanoyllipoteichoic acid (n=24), linked, unsubstituted + 24 UDP-N-acetyl-alpha-D-glucosamine(2-) <=> 24 proton + Isohexadecanoyllipoteichoic acid (n=24), linked, N-acetyl-D-glucosamine + 24 UDP  (cytosol)
   Genes: g.23376.CDS.3102

19. isoheptadecanoyl-lipoteichoic acid synthesis (n=24), linked, N-acetylglucosamine substituted
   Isoheptadecanoyllipoteichoic acid (n=24), linked, unsubstituted + 24 UDP-N-acetyl-alpha-D-glucosamine(2-) <=> 24 proton + Isoheptadecanoyllipoteichoic acid (n=24), linked, N-acetyl-D-glucosamine + 24 UDP  (cytosol)
   Genes: g.23376.CDS.3102

20. teichuronic acid n=45 unlinked GalNAc-GlcA repeated
   45 UDP-N-acetyl-D-galactosamine(2-) + 45 UDP-D-glucuronate <=> 45 proton + teichuronic acid (GlcA + GalNac, 45 repeating unit) + 45 UDP + 45 UMP  (cytosol)
   Genes: unknown gene and g.23376.CDS.3617 and unknown genes

21. UDP-N-acetylenolpyruvoylglucosamine reductase, EC 1.3.1.98
   proton + Nicotinamide adenine dinucleotide phosphate - reduced + UDP-N-acetyl-3-O-(1-carboxyvinyl)-D-glucosamine => Nicotinamide adenine dinucleotide phosphate + UDP-N-acetylmuramate  (cytosol)
   Genes: g.23376.CDS.2111

22. UDP-N-acetylmuramoyl-L-alanine synthetase, EC 6.3.2.8
   L-alanine + ATP + UDP-N-acetylmuramate => ADP + proton + hydrogenphosphate + UDP-N-acetylmuramoyl-L-alanine  (cytosol)
   Genes: g.23376.CDS.2296

23. UDP-N-acetylmuramoyl-L-alanyl-D-glutamate synthetase, EC 6.3.2.9
   ATP + D-Glutamate + UDP-N-acetylmuramoyl-L-alanine => ADP + proton + hydrogenphosphate + UDP-N-acetylmuramoyl-L-alanyl-D-glutamate  (cytosol)
   Genes: g.23376.CDS.2328

24. UDP-N-acetylmuramoyl-L-alanyl-D-glutamyl-meso-2,6-diaminopimelate synthetase, EC 6.3.2.13
   meso-2,6-Diaminoheptanedioate + ATP + UDP-N-acetylmuramoyl-L-alanyl-D-glutamate => ADP + proton + hydrogenphosphate + UDP-N-acetylmuramoyl-L-alanyl-D-gamma-glutamyl-meso-2,6-diaminopimelate  (cytosol)
   Genes: g.23376.CDS.2105

25. UDP-N-acetylmuramoyl-L-alanyl-D-glutamyl-meso-2,6-diaminopimeloyl-D-alanyl-D-alanine synthetase, EC 6.3.2.10
   D-Alanyl-D-alanine + ATP + UDP-N-acetylmuramoyl-L-alanyl-D-gamma-glutamyl-meso-2,6-diaminopimelate => ADP + proton + hydrogenphosphate + UDP-N-acetylmuramoyl-L-alanyl-D-glutamyl-meso-2,6-diaminopimeloyl-D-alanyl-D-alanine  (cytosol)
   Genes: g.23376.CDS.2017

26. phospho-N-acetylmuramoyl-pentapeptide-transferase (meso-2,6-diaminopimelate), EC 2.7.8.13
   Undecaprenyl phosphate + UDP-N-acetylmuramoyl-L-alanyl-D-glutamyl-meso-2,6-diaminopimeloyl-D-alanyl-D-alanine => Undecaprenyl-diphospho-N-acetylmuramoyl-L-alanyl-D-glutamyl-meso-2,6-diaminopimeloyl-D-alanyl-D-alanine + UMP  (cytosol)
   Genes: g.23376.CDS.2393

27. UDP-N-acetylglucosamine-N-acetylmuramyl-(pentapeptide)pyrophosphoryl-undecaprenol N-acetylglucosamine transferase, EC 2.4.1.227
   UDP-N-acetyl-alpha-D-glucosamine(2-) + Undecaprenyl-diphospho-N-acetylmuramoyl-L-alanyl-D-glutamyl-meso-2,6-diaminopimeloyl-D-alanyl-D-alanine => proton + Undecaprenyl-diphospho-N-acetylmuramoyl-(N-acetylglucosamine)-L-ala-D-glu-meso-2,6-diaminopimeloyl-D-ala-D-ala + UDP  (cytosol)
   Genes: g.23376.CDS.2653

28. glutamine synthetase (uaagmda), EC 6.3.1.2
   ATP + Ammonium + Undecaprenyl-diphospho-N-acetylmuramoyl-(N-acetylglucosamine)-L-ala-D-glu-meso-2,6-diaminopimeloyl-D-ala-D-ala => ADP + proton + hydrogenphosphate + Undecaprenyl-diphospho-N-acetylmuramoyl-(N-acetylglucosamine)-L-alanyl-D-glutaminyl-meso-2,6-diaminopimeloyl-D-alanyl-D-alanine  (cytosol)
   Genes: g.23376.CDS.4472 or g.23376.CDS.3944

29. Peptidoglycan subunit synthesis
   Peptidoglycan polymer (n-1 subunits) + proton + Undecaprenyl-diphospho-N-acetylmuramoyl-(N-acetylglucosamine)-L-ala-D-glu-meso-2,6-diaminopimeloyl-D-ala-D-ala => Peptidoglycan polymer (n subunits) + carbon dioxide + Undecaprenyl diphosphate  (cytosol)
   Genes: g.23376.CDS.5337 or g.23376.CDS.1187 or g.23376.CDS.103 or g.23376.CDS.6917

30. undecaprenyl-diphosphatase
   Water + Undecaprenyl diphosphate => proton + hydrogenphosphate + Undecaprenyl phosphate  (cytosol)
   Genes: g.23376.CDS.604

31. UDP-N-acetylglucosamine:undecaprenylphosphate N-acetylglucosamine -1-phosphate transferase
   UDP-N-acetyl-alpha-D-glucosamine(2-) + Undecaprenyl phosphate => UMP + Undecaprenyl diphospho N-acetyl-glucosamine  (cytosol)
   Genes: g.23376.CDS.3102

32. phospho-N-acetylmuramoyl-pentapeptide-transferase (gamma-glutamate), EC 2.7.8.13
   UDP-N-acetylmuramoyl-L-alanyl-gamma-D-glutamyl-L-lysyl-D-alanyl-D-alanine + Undecaprenyl phosphate => Undecaprenyl-diphospho-N-acetylmuramoyl-L-alanyl-gamma-D-glutamyl-L-lysyl-D-alanyl-D-alanine + UMP  (cytosol)
   Genes: g.23376.CDS.2393

33. UDP-N-acetylglucosamine-N-acetylmuramyl-(pentapeptide)pyrophosphoryl-undecaprenol N-acetylglucosamine transferase, EC 2.4.1.227
   Undecaprenyl-diphospho-N-acetylmuramoyl-L-alanyl-gamma-D-glutamyl-L-lysyl-D-alanyl-D-alanine + UDP-N-acetyl-alpha-D-glucosamine(2-) => proton + Undecaprenyl-diphospho-N-acetylmuramoyl-(N-acetylglucosamine)-L-alanyl-gamma-D-glutamyl-L-lysyl-D-alanyl-D-alanine + UDP  (cytosol)
   Genes: g.23376.CDS.2653

34. glutamine synthetase (uaaGgla), EC 6.3.1.2, 6.3.5.-
   ATP + Ammonium + Undecaprenyl-diphospho-N-acetylmuramoyl-(N-acetylglucosamine)-L-alanyl-gamma-D-glutamyl-L-lysyl-D-alanyl-D-alanine => ADP + proton + hydrogenphosphate + Undecaprenyl-diphospho-N-acetylmuramoyl-(N-acetylglucosamine)-L-alanyl-D-isoglutaminyl-L-lysyl-D-alanyl-D-alanine  (cytosol)
   Genes: g.23376.CDS.3944 or g.23376.CDS.4472

35. Undecaprenyl diphosphate synthase, EC 2.5.1, 2.5.1.31, 2.5.1.
   Farnesyl diphosphate + 8 Isopentenyl diphosphate => 8 Diphosphate + Undecaprenyl diphosphate  (cytosol)
   Genes: g.23376.CDS.4767 or g.23376.CDS.666

36. URFGTT, EC 2.1.1.163, 2.1.1.201
   2-Octaprenyl-6-methoxy-1,4-benzoquinone + S-Adenosyl-L-methionine => 2-Octaprenyl-3-methyl-6-methoxy-1,4-benzoquinone + S-Adenosyl-L-homocysteine + proton  (cytosol)
   Genes: g.23376.CDS.205

Genes: g.23376.CDS.3102, g.23376.CDS.2393, g.23376.CDS.6853, g.23376.CDS.6347, g.23376.CDS.4075, g.23376.CDS.8370, 1037409.3.peg.5115, g.23376.CDS.3944, g.23376.CDS.4472, g.23376.CDS.4378, g.23376.CDS.4675, g.23376.CDS.5337, g.23376.CDS.1187, g.23376.CDS.103, g.23376.CDS.6917, 1037409.3.peg.1206, 1037409.3.peg.1921, g.23376.CDS.8598, g.23376.CDS.3617, g.23376.CDS.2105, g.23376.CDS.2653, g.23376.CDS.2328, g.23376.CDS.2296, g.23376.CDS.2111, g.23376.CDS.604, g.23376.CDS.4767, g.23376.CDS.666, g.23376.CDS.2017, g.23376.CDS.205